One subsystem of EMBL GEMs Peptoniphilus indolicus ATCC 29427, a genome-scale metabolic model of Peptoniphilus indolicus ATCC 29427: 76 reactions and 42 genes.
The model file names no subsystems; reactions are grouped by the subsystem or pathway that their identifiers have in BiGG, VMH, KEGG or MetaCyc, so a group may be only a fragment of its pathway.

reaction | equation | compartment | EC | gene rule | PMID
Adenylate kinase | AMP + ATP <=> 2 ADP | cytosol | 2.7.4.3 | WP_004820365.1 | -
Adentylate kinase (GTP) | AMP + GTP <=> ADP + GDP | cytosol | 2.7.4.4 | WP_004820304.1 | -
ATP amine hydrolysis (spontaneous) | ATP + H+ + H2O => ITP + Ammonium | cytosol | 3.5.4.18 | none (spontaneous) | -
Adentylate kinase (ITP) | AMP + ITP <=> ADP + IDP | cytosol | - | - | -
Nucleoside triphosphate pyrophosphorylase (itp) | H2O + ITP => H+ + IMP + Diphosphate | cytosol | 3.6.1.8 | WP_004821085.1 or WP_004821695.1 | -
5'-nucleotidase (IMP) | H2O + IMP => Inosine + Phosphate | cytosol | 3.1.3.5 | WP_004819536.1 | -
Purine-nucleoside phosphorylase (Inosine) | Inosine + Phosphate <=> Hypoxanthine + Alpha-D-Ribose 1-phosphate | cytosol | 2.4.2.15 | WP_004820835.1 or WP_004823044.1 | -
Hypoxanthine dehydrogenase | H2O + Hypoxanthine + NAD+ => H+ + NADH + Xanthine | cytosol | 1.17.1.4 | WP_004820843.1 or (WP_004822628.1 and WP_004822629.1 and WP_004822630.1) | -
Purine-nucleoside phosphorylase (Xanthosine) | Phosphate + Xanthosine <=> Alpha-D-Ribose 1-phosphate + Xanthine | cytosol | 2.4.2.1 | WP_004823044.1 | -
Purine-nucleoside phosphorylase (Adenosine) | Adenosine + Phosphate <=> Adenine + Alpha-D-Ribose 1-phosphate | cytosol | 2.4.2.1 | WP_004820835.1 or WP_004822409.1 or WP_004823044.1 | -
Adenine deaminase | Adenine + H+ + H2O => Hypoxanthine + Ammonium | cytosol | 3.5.4.2 | WP_004821181.1 | -
Hypoxanthine phosphoribosyltransferase (Hypoxanthine) | Hypoxanthine + 5-Phospho-alpha-D-ribose 1-diphosphate => IMP + Diphosphate | cytosol | 2.4.2.8 | WP_004820069.1 or WP_040552574.1 | -
Purine-nucleoside phosphorylase (Deoxyinosine) | Deoxyinosine + Phosphate <=> 2-Deoxy-D-ribose 1-phosphate + Hypoxanthine | cytosol | 2.4.2.4 | WP_004823044.1 | -
Deoxyuridine phosphorylase | Deoxyuridine + Phosphate <=> 2-Deoxy-D-ribose 1-phosphate + Uracil | cytosol | 2.4.2.4 | WP_004822409.1 or WP_004823044.1 or WP_004823045.1 | -
Purine-nucleoside phosphorylase (Deoxyadenosine) | Deoxyadenosine + Phosphate <=> 2-Deoxy-D-ribose 1-phosphate + Adenine | cytosol | 2.4.2.1 | WP_004820835.1 or WP_004822409.1 or WP_004823044.1 | -
Purine-nucleoside phosphorylase (Deoxyguanosine) | Deoxyguanosine + Phosphate <=> 2-Deoxy-D-ribose 1-phosphate + Guanine | cytosol | 2.4.2.4 | WP_004820835.1 or WP_004823044.1 | -
Thymidine phosphorylase | Phosphate + Thymidine <=> 2-Deoxy-D-ribose 1-phosphate + Thymine | cytosol | 2.4.2.4 | WP_004823045.1 | -
Guanine deaminase | Guanine + H+ + H2O => Ammonium + Xanthine | cytosol | 3.5.4.3 | WP_004823170.1 or WP_040552320.1 | -
Xanthine dehydrogenase | H2O + NAD+ + Xanthine => H+ + NADH + Urate | cytosol | 1.17.1.4 | WP_004820843.1 or (WP_004822628.1 and WP_004822629.1 and WP_004822630.1) | -
Xanthine phosphoribosyltransferase | 5-Phospho-alpha-D-ribose 1-diphosphate + Xanthine => Diphosphate + Xanthosine 5'-phosphate | cytosol | 2.4.2.8 | WP_004820445.1 | -
5'-nucleotidase (XMP) | H2O + Xanthosine 5'-phosphate => Phosphate + Xanthosine | cytosol | 3.1.3.5 | WP_004819536.1 or WP_040552851.1 | -
Guanine phosphoribosyltransferase | Guanine + 5-Phospho-alpha-D-ribose 1-diphosphate => GMP + Diphosphate | cytosol | 2.4.2.8 | WP_004820069.1 or WP_040552574.1 or WP_040552958.1 | -
Guanylate kinase (GMP:ATP) | ATP + GMP <=> ADP + GDP | cytosol | 2.7.4.8 | WP_004820304.1 or WP_004821334.1 | -
5'-nucleotidase (GMP) | GMP + H2O => Guanosine + Phosphate | cytosol | 3.1.3.5 | WP_004819536.1 or WP_040552851.1 | -
Purine-nucleoside phosphorylase (Guanosine) | Guanosine + Phosphate <=> Guanine + Alpha-D-Ribose 1-phosphate | cytosol | 2.4.2.15 | WP_004820835.1 or WP_004823044.1 | -
Pyrimidine-nucleoside phosphorylase (uracil) | Phosphate + Uridine <=> Alpha-D-Ribose 1-phosphate + Uracil | cytosol | 2.4.2.3 | WP_004819765.1 or WP_004819766.1 or WP_004823045.1 | -
Uracil phosphoribosyltransferase | 5-Phospho-alpha-D-ribose 1-diphosphate + Uracil => Diphosphate + UMP | cytosol | 2.4.2.9 | WP_004823099.1 or WP_040552261.1 | -
5'-nucleotidase (UMP) | H2O + UMP => Phosphate + Uridine | cytosol | 3.1.3.5 | WP_004819536.1 or WP_004821105.1 or WP_040552851.1 | -
Uridine kinase  ATPUridine | ATP + Uridine => ADP + H+ + UMP | cytosol | 2.7.1.48 | WP_004822772.1 | -
UMP kinase | ATP + UMP <=> ADP + UDP | cytosol | 2.7.4.4 | WP_004821593.1 or WP_004823064.1 | -
Uridine kinase (GTP:Uridine) | GTP + Uridine => GDP + H+ + UMP | cytosol | 2.7.1.48 | WP_004822772.1 | -
Adenine phosphoribosyltransferase | Adenine + 5-Phospho-alpha-D-ribose 1-diphosphate => AMP + Diphosphate | cytosol | 2.4.2.8 | WP_040552958.1 | -
Cytidylate kinase (CMP) | ATP + CMP <=> ADP + CDP | cytosol | 2.7.4.25 | WP_004823064.1 | -
Ribonucleoside-diphosphate reductase (CDP) (glutaredoxin) | CDP + Glutaredoxin (reduced) => DCDP + Glutaredoxin (oxidized) + H2O | cytosol | - | - | -
Cytidylate kinase (dCMP) | ATP + DCMP <=> ADP + DCDP | cytosol | 2.7.4.25 | WP_004823064.1 | -
GTP amine hydrolysis (spontaneous) | GTP + H+ + H2O => Ammonium + XTP | cytosol | - | none (spontaneous) | -
Nucleoside triphosphate pyrophosphorylase (xtp) | H2O + XTP => H+ + Diphosphate + Xanthosine 5'-phosphate | cytosol | 3.6.1.66 | WP_004821695.1 | -
Nucleoside-diphosphate kinase (ATP:UDP) | ATP + UDP <=> ADP + UTP | cytosol | 2.7.4.6 | - | -
Nucleoside triphosphate pyrophosphorylase (utp) | H2O + UTP => H+ + Diphosphate + UMP | cytosol | 3.6.1.8 | WP_004821085.1 | -
Ribonucleoside triphosphate reductase  UTP | Reduced thioredoxin + UTP => DUTP + H2O + Oxidized thioredoxin | cytosol | 1.17.4.2 | WP_040552596.1 | -
DUTP diphosphatase | DUTP + H2O => DUMP + H+ + Diphosphate | cytosol | 3.6.1.23 | WP_004821551.1 | -
5'-nucleotidase (dUMP) | DUMP + H2O => Deoxyuridine + Phosphate | cytosol | 3.1.3.89 | WP_004819536.1 or WP_004821105.1 or WP_040552851.1 | -
Deoxyuridine kinase (ATP:Deoxyuridine) | ATP + Deoxyuridine => ADP + DUMP + H+ | cytosol | 2.7.1.21 | WP_004822374.1 | -
Thymidylate synthase | DUMP + 5,10-Methylenetetrahydrofolate => 7,8-Dihydrofolate + DTMP | cytosol | 2.1.1.45 | WP_004821043.1 | -
DTMP kinase | ATP + DTMP <=> ADP + DTDP | cytosol | 2.7.4.9 | WP_004819123.1 | -
Nucleoside-diphosphate kinase (ATP:dTDP) | ATP + DTDP <=> ADP + DTTP | cytosol | 2.7.4.6 | - | -
Nucleoside triphosphate pyrophosphorylase (dttp) | DTTP + H2O => DTMP + H+ + Diphosphate | cytosol | 3.6.1.19 | WP_004821085.1 | -
5'-nucleotidase (dTMP) | DTMP + H2O => Phosphate + Thymidine | cytosol | 3.1.3.89 | WP_004819536.1 or WP_004821105.1 or WP_040552851.1 | -
Thymidine kinase (ATP:thymidine) | ATP + Thymidine => ADP + DTMP + H+ | cytosol | 2.7.1.21 | WP_004822374.1 | -
Uridylate kinase (dUMP) | ATP + DUMP <=> ADP + DUDP | cytosol | 2.7.4.9 | WP_004819123.1 or WP_004821593.1 or WP_004823064.1 | -
Nicotinate-nucleotide adenylyltransferase | ATP + H+ + Nicotinate D-ribonucleotide <=> Deamino-NAD+ + Diphosphate | cytosol | 2.7.7.18 | WP_004821448.1 | -
5'-nucleotidase (UMP) | H2O + UMP => Phosphate + Uridine | periplasm | 3.1.3.5 | WP_004819127.1 | -
5'-nucleotidase (CMP) | CMP + H2O => Cytidine + Phosphate | cytosol | 3.1.3.91 | WP_004819536.1 or WP_040552851.1 | -
Cytidine deaminase | Cytidine + H+ + H2O => Ammonium + Uridine | cytosol | 3.5.4.5 | WP_004821859.1 | -
ATP:cytidine 5'-phosphotransferase | ATP + Cytidine => ADP + CMP + H+ | cytosol | 2.7.1.48 | WP_004822772.1 | -
Cytidine kinase (GTP) | Cytidine + GTP => CMP + GDP + H+ | cytosol | 2.7.1.48 | WP_004822772.1 | -
5'-nucleotidase (AMP) | AMP + H2O => Adenosine + Phosphate | cytosol | 3.1.3.5 | WP_004819536.1 or WP_040552851.1 | -
Nucleoside triphosphate pyrophosphorylase (gtp) | GTP + H2O => GMP + H+ + Diphosphate | cytosol | 3.6.1.8 | WP_004819483.1 or WP_004820794.1 or WP_004821085.1 | -
Nucleoside triphosphate pyrophosphorylase (ctp) | CTP + H2O => CMP + H+ + Diphosphate | cytosol | 3.6.1.8 | WP_004820794.1 or WP_004821085.1 | -
Nucleoside triphosphate pyrophosphorylase (atp) | ATP + H2O => AMP + H+ + Diphosphate | cytosol | 3.6.1.8 | WP_004821085.1 | -
Ribonucleoside triphosphate reductase  ATP | ATP + Reduced thioredoxin => DATP + H2O + Oxidized thioredoxin | cytosol | 1.17.4.2 | WP_040552596.1 | -
DATP amine hydrolysis (spontaneous) | DATP + H+ + H2O => DITP + Ammonium | cytosol | - | none (spontaneous) | -
Nucleoside triphosphate pyrophosphorylase (ditp) | DITP + H2O => DIMP + H+ + Diphosphate | cytosol | 3.6.1.66 | WP_004821085.1 or WP_004821695.1 | -
5'-nucleotidase (dIMP) | DIMP + H2O => Deoxyinosine + Phosphate | cytosol | - | WP_004819536.1 | -
Nucleoside triphosphate pyrophosphorylase (datp) | DATP + H2O => DAMP + H+ + Diphosphate | cytosol | 3.6.1.19 | WP_004821085.1 | -
Deoxyadenylate kinase | ATP + DAMP <=> ADP + DADP | cytosol | 2.7.4.3 | WP_004820365.1 or WP_004820649.1 | -
5'-nucleotidase (dAMP) | DAMP + H2O => Deoxyadenosine + Phosphate | cytosol | 3.1.3.89 | WP_004819536.1 or WP_040552851.1 | -
Ribonucleoside triphosphate reductase  GTP | GTP + Reduced thioredoxin => DGTP + H2O + Oxidized thioredoxin | cytosol | 1.17.4.2 | WP_040552596.1 | -
Nucleoside triphosphate pyrophosphorylase (dgtp) | DGTP + H2O => DGMP + H+ + Diphosphate | cytosol | 3.6.1.19 | WP_004819483.1 or WP_004820794.1 or WP_004821085.1 | -
Deoxyguanylate kinase (dGMP:ATP) | ATP + DGMP <=> ADP + DGDP | cytosol | 2.7.4.8 | WP_004820304.1 or WP_004821334.1 | -
5'-nucleotidase (dGMP) | DGMP + H2O => Deoxyguanosine + Phosphate | cytosol | 3.1.3.89 | WP_004819536.1 or WP_040552851.1 | -
Nucleoside triphosphate tripolyhydrolase | DGTP + H2O => Deoxyguanosine + Inorganic triphosphate | cytosol | 3.1.5.1 | WP_004821875.1 | -
Ribonucleoside triphosphate reductase  CTP | CTP + Reduced thioredoxin => DCTP + H2O + Oxidized thioredoxin | cytosol | 1.17.4.2 | WP_040552596.1 | -
Nucleoside triphosphate pyrophosphorylase (dctp) | DCTP + H2O => DCMP + H+ + Diphosphate | cytosol | 3.6.1.65 | WP_004820794.1 or WP_004821085.1 | -
5'-nucleotidase (dCMP) | DCMP + H2O => Deoxycytidine + Phosphate | cytosol | 3.1.3.89 | WP_004819536.1 or WP_040552851.1 | -
Deoxycytidine deaminase | Deoxycytidine + H+ + H2O => Deoxyuridine + Ammonium | cytosol | 3.5.4.5 | WP_004821859.1 | -

Genes: WP_004821181.1, WP_004820365.1, WP_004820304.1, WP_040552958.1, WP_004821859.1, WP_004822772.1, WP_004823064.1, WP_004820649.1, WP_004821334.1, WP_004819123.1, WP_004822374.1, WP_004822409.1, WP_004823044.1, WP_004823045.1, WP_004821551.1, WP_004823170.1, WP_040552320.1, WP_004820069.1, WP_040552574.1, WP_004820843.1, WP_004822628.1, WP_004822629.1, WP_004822630.1, WP_004821448.1, WP_004819536.1, WP_004821105.1, WP_040552851.1, WP_004819127.1, WP_004819483.1, WP_004820794.1, WP_004821085.1, WP_004821695.1, WP_004821875.1, WP_004820835.1, WP_004819765.1, WP_004819766.1, WP_040552596.1, WP_004821043.1, WP_004821593.1, WP_004823099.1, WP_040552261.1, WP_004820445.1

Subsystem: Nucleotide Salvage Pathway